EMBL GEMs Collinsella ihuae GD8: Glycine, serine, alanine, and threonine metabolism
Organism: Collinsella ihuae GD8
3 reactions and 4 genes.
The model file names no subsystems; reactions are grouped by the subsystem or pathway that their identifiers have in BiGG, VMH, KEGG or MetaCyc, so a group may be only a fragment of its pathway.

1. HSDx, EC 1.1.1.3
   L-Homoserine + Nicotinamide adenine dinucleotide <=> L-Aspartate 4-semialdehyde + H+ + Nicotinamide adenine dinucleotide - reduced  (cytosol)
   Genes: WP_066833252.1

2. L-allo-Threonine Aldolase (THRA2i), EC 4.1.2.5
   L-Allo-threonine => Acetaldehyde + Glycine  (cytosol)
   Genes: WP_066828846.1 or WP_066829700.1

3. Threonine aldolase (THRAi), EC 4.1.2.5
   L-Threonine => Acetaldehyde + Glycine  (cytosol)
   Genes: WP_066828631.1 or WP_066828846.1 or WP_066829700.1